AGORA2 Enterococcus faecalis D173: Alanine and aspartate metabolism
Organism: Enterococcus faecalis D173
6 reactions and 8 genes.

1. Alanine glyoxylate aminotransferase (irreversible), EC 2.6.1.44
   L-alanine + glyoxylate -> Glycine + Pyruvate  (cytosol)
   Genes: WOS_RS16430 and WOS_RS16430

2. Alanine Racemase, EC 5.1.1.1
   L-alanine <-> D-alanine  (cytosol)
   Genes: 1169310.3.722.peg

3. D-alanine--D-alanine ligase (EC 6.3.2.4)
   2 D-alanine + ATP -> ADP + D-Alanyl-D-alanine + H+ + phosphate  (cytosol)

4. Argininosuccinate Lyase, EC 4.3.2.1
   N(omega)-(L-Arginino)succinate <-> L-arginine + Fumarate  (cytosol)
   Genes: 1169310.3.1954_25.peg

5. L-Asparagine Amidohydrolase / Cyanoamino Acid Metabolism / Nitrogen Metabolism Ec:3.5.1.1 Ec:3.5.1.38
   L-asparagine + H2O -> L-aspartate + Ammonium  (cytosol)
   Genes: 1169310.3.1038_15.peg

6. Aspartate Transaminase, EC 2.6.1.1
   2-Oxoglutarate + L-aspartate <-> L-glutamate + Oxaloacetate  (cytosol)
   Genes: 1169310.3.1964.peg or 1169310.3.198.peg or 1169310.3.2477.peg or 1169310.3.767.peg

Genes: WOS_RS16430, 1169310.3.722.peg, 1169310.3.1954_25.peg, 1169310.3.1964.peg, 1169310.3.198.peg, 1169310.3.2477.peg, 1169310.3.767.peg, 1169310.3.1038_15.peg